One subsystem of SRR9205683.asm1 (Gibbons-Lab/2021_microbiome_course_data), a genome-scale metabolic model of an organism or community that the file does not name: 5 reactions.
The model file names no subsystems; reactions are grouped by the subsystem or pathway that their identifiers have in BiGG, VMH, KEGG or MetaCyc, so a group may be only a fragment of its pathway.

1. Dehydroshikimate dehydratase, EC 4.2.1.118
   3-Dehydroshikimate → 3,4-Dihydroxybenzoate + H2O  (cytosol)
   Rhea 24848, 24849; KEGG R01627; MetaNetX MNXR97453

2. Protocatechuate 3 4 dioxygenase, EC 1.13.11.3
   3,4-Dihydroxybenzoate + O2 → Cis,cis-Butadiene-1,2,4-tricarboxylate + 2 H+  (cytosol)
   Rhea 10084, 10085; KEGG R01631; MetaNetX MNXR102399

3. 3 carboxy cis cis muconate cycloisomerase, EC 5.5.1.2
   Cis,cis-Butadiene-1,2,4-tricarboxylate + H+ → 4-Carboxymuconolactone  (cytosol)
   Rhea 23656, 23657; KEGG R03307; MetaNetX MNXR101765

4. 3-oxoadipate enol-lactone hydrolase, EC 3.1.1.24
   5-Oxo-4,5-dihydrofuran-2-acetate + H2O → 3-Oxoadipate + H+  (cytosol)
   Rhea 10184, 10185; KEGG R02991; MetaNetX MNXR102247

5. 3-oxoadipate CoA-transferase, EC 2.8.3.6
   3-Oxoadipate + Succinyl-CoA → 3-Oxoadipyl-CoA + Succinate  (cytosol)
   Rhea 12048, 12049; KEGG R02990; MetaNetX MNXR94940

Subsystem: Aromatic Compounds Degradation, B Ketoadipate pathway